Glycine and Serine Metabolism in Bacillus massilioanorexius AP8
Subsystem of EMBL GEMs Bacillus massilioanorexius AP8, a genome-scale metabolic model of Bacillus massilioanorexius AP8. It holds 11 reactions and 12 genes.
The model file names no subsystems; reactions are grouped by the subsystem or pathway that their identifiers have in BiGG, VMH, KEGG or MetaCyc, so a group may be only a fragment of its pathway.

1. D-serine dehydrogenase
   NADP+ + D-Serine ⇌ 2-Aminomalonate semialdehyde + H+ + NADPH  (cytosol)
   Genes: WP_019242136.1

2. L-serine dehydrogenase, EC 1.1.1.276
   NADP+ + L-Serine ⇌ 2-Aminomalonate semialdehyde + H+ + NADPH  (cytosol)
   Genes: WP_019242136.1

3. Glycerate kinase, EC 2.7.1.31
   ATP + (R)-Glycerate → D-Glycerate 2-phosphate + ADP + H+  (cytosol)
   Genes: WP_019240606.1

4. Phosphoglycerate dehydrogenase, EC 1.1.1.95
   3-Phospho-D-glycerate + NAD+ → 3-Phosphohydroxypyruvate + H+ + NADH  (cytosol)
   Genes: WP_019242071.1

5. Phosphoserine transaminase, EC 2.6.1.52
   3-Phosphohydroxypyruvate + L-Glutamate → 2-Oxoglutarate + O-Phospho-L-serine  (cytosol)
   Genes: WP_019240388.1

6. Phosphoserine phosphatase (L-serine), EC 3.1.3.3
   H2O + O-Phospho-L-serine → Phosphate + L-Serine  (cytosol)
   Genes: WP_019243578.1 or WP_019244116.1

7. Glycine hydroxymethyltransferase, reversible, EC 2.1.2.1
   L-Serine + 5,6,7,8-Tetrahydrofolate ⇌ Glycine + H2O + 5,10-Methylenetetrahydrofolate  (cytosol)
   Genes: WP_019243209.1

8. Glycine C-acetyltransferase, EC 2.3.1.37
   Acetyl-CoA + Glycine ⇌ L-2-Amino-3-oxobutanoate + CoA  (cytosol)
   Genes: WP_019242223.1

9. L-serine deaminase, EC 4.3.1.19
   L-Serine → Ammonium + Pyruvate  (cytosol)
   Genes: WP_019242348.1 and WP_019242349.1

10. D-serine deaminase, EC 4.3.1.18
   D-Serine → Ammonium + Pyruvate  (cytosol)
   Genes: WP_019241568.1

11. L-threonine dehydrogenase, EC 1.1.1.103
   NAD+ + L-Threonine → L-2-Amino-3-oxobutanoate + H+ + NADH  (cytosol)
   Genes: WP_019242224.1